One subsystem of Pseudomonas putida KT2440 merged with RP_model_1_4 (brsynth/rptools), a genome-scale metabolic model of Pseudomonas putida KT2440: 3 reactions and 4 genes.

- pyruvate + ATP + hydrogencarbonate → H(+) + oxaloacetate + ADP + phosphate in the cytoplasm. R726C5D38 (EC 6.4.1.1), encoded by Q88C36_PSEPK.
- H2O + acetyl-CoA + oxaloacetate → H(+) + CoA + citrate in the cytoplasm. RFA5C4F15 (EC 2.3.3.1, 2.3.3.16, 2.3.3.3), encoded by Q88FA4_PSEPK.
- citrate ⇌ H2O + cis-aconitate in the cytoplasm. RCB2584A5 (EC 4.2.1.3), encoded by Q88KF1_PSEPK or Q88L24_PSEPK.

Genes: Q88C36_PSEPK, Q88KF1_PSEPK, Q88L24_PSEPK, Q88FA4_PSEPK

Subsystem: metacyc:itaconate biosynthesis